Heme synthesis in Salmonella enterica subsp enterica serovar Newport str CVM 35185
Subsystem of AGORA2 Salmonella enterica subsp enterica serovar Newport str CVM 35185, a genome-scale metabolic model of Salmonella enterica subsp enterica serovar Newport str CVM 35185, version 2.01. It holds 9 reactions and 11 genes.

reaction | equation | compartment | EC | gene rule | PMID
FCLTc: Ferrochelatase, Cytosol | Fe2+ + Protoporphyrin -> 2 H+ + Protoheme | cytosol | - | SEEN185_RS40110 | -
HEMEOS: Heme O synthase | Farnesyl diphosphate + H2O + Protoheme -> Heme O + Diphosphate | cytosol | 2.5.1.- | SEEN185_RS40355 | -
G1SAT: glutamate-1-semialdehyde aminotransferase | L-Glutamate 1-semialdehyde <-> 5-Amino-4-oxopentanoate | cytosol | 5.4.3.8 | SEEN185_RS37825 | -
PPBNGS: Porphobilinogen Synthase | 2 5-Amino-4-oxopentanoate -> 2 H2O + H+ + Porphobilinogen | cytosol | 4.2.1.24 | SEEN185_RS40685 | -
HMBS: Hydroxymethylbilane Synthase | H2O + 4 Porphobilinogen -> Hydroxymethylbilane + 4 Ammonium | cytosol | 2.5.1.61, 4.3.1.8 | SEEN185_RS36920 | -
UPP3S: Uroporphyrinogen-Iii Synthase | Hydroxymethylbilane -> H2O + Uroporphyrinogen III | cytosol | 4.2.1.75 | (SEEN185_RS36915 or WP_000025496.1) or (SEEN185_RS40695 or WP_000107079.1) | -
UPPDC1: Uroporphyrinogen Decarboxylase (Uroporphyrinogen Iii) | 4 H+ + Uroporphyrinogen III -> 4 CO2 + Coproporphyrinogen III | cytosol | 4.1.1.37 | SEEN185_RS24360 | -
CPPPGO: Coproporphyrinogen Oxidase (O2 Required) | Coproporphyrinogen III + 2 H+ + O2 -> 2 CO2 + 2 H2O + Protoporphyrinogen IX | cytosol | 1.3.3.3 | SEEN185_RS43710 | -
UPPDC2b: uroporphyrinogen decarboxylase (uroporphyrinogen I) | UroporphyrinogenI + 4 H+ -> 4 CO2 + Coproporphyrinogen I | cytosol | 4.1.1.37 | SEEN185_RS24360 | -

Genes: SEEN185_RS43710, SEEN185_RS40110, SEEN185_RS37825, SEEN185_RS40355, SEEN185_RS36920, SEEN185_RS40685, SEEN185_RS36915, WP_000025496.1, SEEN185_RS40695, WP_000107079.1, SEEN185_RS24360